Cofactor and Prosthetic Group Biosynthesis in an organism or community that the file does not name
Subsystem of iHeri (maureencarey/paradigm), a genome-scale metabolic model of an organism or community that the file does not name. It holds 24 reactions and 11 genes.
The model file names no subsystems; reactions are grouped by the subsystem or pathway that their identifiers have in BiGG, VMH, KEGG or MetaCyc, so a group may be only a fragment of its pathway.

reaction | equation | compartment | EC | gene rule | PMID
GLUTRS: Glutamyl-tRNA synthetase | ATP + L-Glutamate + TRNA (Glu) → AMP + L-Glutamyl-tRNA(Glu) + Diphosphate | cytoplasm | 6.1.1.24, 6.1.1.17 | - | -
MPTSS: Molybdopterin synthase sulfurylase | ATP + H+ + MoaD Protein with carboxylate → MoaD Protein with bound AMP + Diphosphate | cytoplasm | - | - | -
MOADSUx: MoaD sulfuration (nadh, assumed) | IscS with bound sulfur + MoaD Protein with bound AMP + NADH → AMP + IscS sulfur acceptor protein + MoaD Protein with thiocarboxylate + NAD+ | cytoplasm | - | - | -
ICYSDS: ISC Cysteine desulfuration | L-Cysteine + IscS sulfur acceptor protein → L-Alanine + IscS with bound sulfur | cytoplasm | - | - | -
AOXSr: 8-amino-7-oxononanoate synthase | L-Alanine + H+ + Pimeloyl-CoA → 8-Amino-7-oxononanoate + CO2 + CoA | cytoplasm | 2.3.1.47 | - | -
I2FE2SS: ISC [2Fe-2S] Synthesis | FADH2 + 2 Fe2+ + 2 IscS with bound sulfur + IscU scaffold protein → FAD + 6 H+ + 2 IscS sulfur acceptor protein + IscU with bound [2Fe-2S] cluster | cytoplasm | - | - | -
I2FE2SS2: ISC [2Fe-2S] Synthesis II | FADH2 + 2 Fe2+ + 2 IscS with bound sulfur + IscU with bound [2Fe-2S] cluster → FAD + 6 H+ + 2 IscS sulfur acceptor protein + IscU with two bound [2Fe-2S] clusters | cytoplasm | - | - | -
I4FE4SR: ISC [4Fe-4S] Reduction | FADH2 + 2 H+ + IscU with two bound [2Fe-2S] clusters → FAD + IscU with bound [4Fe-4S] cluster | cytoplasm | - | - | -
I4FE4ST: ISC [4Fe-4S] Transfer | 4 H+ + IscU with bound [4Fe-4S] cluster → [4Fe-4S] iron-sulfur cluster + IscU scaffold protein | cytoplasm | - | - | -
I2FE2SR: ISC [2Fe-2S] regeneration | [2Fe-1S] desulfurated iron-sulfur cluster + IscS with bound sulfur + IscU scaffold protein → 4 H+ + IscS sulfur acceptor protein + IscU with bound [2Fe-2S] cluster | cytoplasm | - | - | -
I2FE2ST: ISC [2Fe-2S] Transfer | 4 H+ + IscU with bound [2Fe-2S] cluster → [2Fe-2S] iron-sulfur cluster + IscU scaffold protein | cytoplasm | - | - | -
THZPSN3: Thiazole phosphate synthesis | ATP + Dehydroglycine + 1-deoxy-D-xylulose 5-phosphate + H+ + IscS with bound sulfur + NADPH → 4-Methyl-5-(2-phosphoethyl)-thiazole + AMP + CO2 + 2 H2O + IscS sulfur acceptor protein + NADP+ + Diphosphate | cytoplasm | - | - | -
THZPSN: Thiazole phosphate synthesis | ATP + L-Cysteine + 1-deoxy-D-xylulose 5-phosphate + L-Tyrosine → 4-Hydroxy-benzyl alcohol + 4-Methyl-5-(2-phosphoethyl)-thiazole + L-Alanine + AMP + CO2 + H2O + H+ + Diphosphate | cytoplasm | - | - | -
OGMEACPR: 3-Oxo-glutaryl-[ACP] methyl ester reductase | H+ + NADPH + 3-Oxo-glutaryl-[acyl-carrier protein] methyl ester → 3-Hydroxyglutaryl-[acyl-carrier protein] methyl ester + NADP+ | cytoplasm | - | - | -
OPMEACPR: 3-Oxo-pimeloyl-[ACP] methyl ester reductase | H+ + NADPH + 3-Oxo-pimeloyl-[acyl-carrier protein] methyl ester → 3-Hydroxypimeloyl-[acyl-carrier protein] methyl ester + NADP+ | cytoplasm | - | - | -
DHFR: Dihydrofolate reductase | 7,8-Dihydrofolate + H+ + NADPH → NADP+ + 5,6,7,8-Tetrahydrofolate | cytoplasm | 1.5.1.3 | - | -
GRTT: Geranyltranstransferase | Geranyl diphosphate + Isopentenyl diphosphate → Farnesyl diphosphate + Diphosphate | cytoplasm | 2.5.1.10 | - | -
UDCPDPS: Undecaprenyl diphosphate synthase | Farnesyl diphosphate + 8 Isopentenyl diphosphate → 8 Diphosphate + Undecaprenyl diphosphate | cytoplasm | 2.5.1.31 | - | -
DNTPPA: Dihydroneopterin triphosphate pyrophosphatase | 2-Amino-4-hydroxy-6-(erythro-1,2,3-trihydroxypropyl)dihydropteridine triphosphate + H2O → Dihydroneopterin monophosphate + H+ + Diphosphate | cytoplasm | 3.6.1.67 | - | -
DNMPPA: Dihydroneopterin monophosphate dephosphorylase | Dihydroneopterin monophosphate + H2O → Dihydroneopterin + Phosphate | cytoplasm | 3.6.1.- | - | -
BSORy: Biotin sulfoxide reductase | D-biotin d-sulfoxide + H+ + NADPH → Biotin + H2O + NADP+ | cytoplasm | 1.-.-.- | A0H76_1583 or A0H76_895 or A0H76_752 | -
TDP: Thiamin pyrophosphatase | H2O + Thiamine diphosphate → H+ + Phosphate + Thiamin monophosphate | cytoplasm | 3.6.1.-, 3.6.1.15 | A0H76_2130 or A0H76_2447 or A0H76_1164 or A0H76_99 | -
GTHOr: Glutathione oxidoreductase | Oxidized glutathione + H+ + NADPH → 2 Reduced glutathione + NADP+ | cytoplasm | 1.8.1.7 | A0H76_1287 or A0H76_2137 or A0H76_2510 | -
FALGTHLs: Formaldehyde glutathione ligase (spontaneous) | Formaldehyde + Reduced glutathione → Hydroxymethylglutathione | cytoplasm | 4.4.1.22 | A0H76_2405 | -